Path2Models BMID000000141729: Glycerophospholipid metabolism
Organism: Lactobacillus sanfranciscensis (strain TMW 1.1304)
12 reactions and 13 genes.
The model assigns no subsystems; reactions are grouped by the KEGG pathway of their KEGG reaction, so a group may be only a fragment of its pathway. Arrows are two-way because the pipeline did not curate directions.

1. sn-Glycerol-3-phosphate:NAD+ 2-oxidoreductase, EC 1.1.1.261, 1.1.1.8, 1.1.1.94
   H(+) + NADH(2-) + glycerone phosphate <=> sn-glycerol 3-phosphate(2-) + NAD(+)  (intracellular)
   Genes: LSA_05140

2. acyl-CoA:sn-glycerol-3-phosphate 1-O-acyltransferase, EC 2.3.1.15
   CoA + 1-acyl-sn-glycerol 3-phosphate <=> acyl-CoA + sn-glycerol 3-phosphate(2-)  (intracellular)
   Genes: LSA_06760 or LSA_07400

3. acyl-CoA:1-acyl-sn-glycerol-3-phosphate 2-O-acyltransferase, EC 2.3.1.51
   a 1,2-diacylglycerol-3-phosphate + CoA <=> 1-acyl-sn-glycerol 3-phosphate + acyl-CoA  (intracellular)
   Genes: LSA_08350

4. sn-Glycerol-3-phosphate:NADP+ 2-oxidoreductase, EC 1.1.1.261, 1.1.1.94
   H(+) + NADPH + glycerone phosphate <=> NADP(+) + sn-glycerol 3-phosphate(2-)  (intracellular)
   Genes: LSA_05140 or MetaCyc_GIWZ_543_MONOMER

5. CDP-diacylglycerol:sn-glycerol-3-phosphate 3-phosphatidyltransferase, EC 2.7.8.5
   H(+) + CMP + 3-(3-sn-phosphatidyl)-sn-glycerol 1-phosphate <=> a CDP-diacylglycerol + sn-glycerol 3-phosphate(2-)  (intracellular)
   Genes: LSA_09130 or MetaCyc_GIWZ_958_MONOMER

6. CTP:phosphatidate cytidyltransferase, EC 2.7.7.41
   H(+) + diphosphate(3-) + a CDP-diacylglycerol <=> H(+) + a 1,2-diacylglycerol-3-phosphate + CTP(3-)  (intracellular)
   Genes: LSA_08260 or MetaCyc_GIWZ_858_MONOMER

7. ATP:1,2-diacylglycerol 3-phosphotransferase, EC 2.7.1.107
   H(+) + a 1,2-diacylglycerol-3-phosphate + ADP <=> ATP + 1,2-diacyl-sn-glycerol  (intracellular)
   Genes: LSA_07780

8. 1,2-diacyl-sn-glycerol 3-phosphate phosphohydrolase, EC 3.1.3.4, 3.1.3.81
   1,2-diacyl-sn-glycerol + phosphate <=> a 1,2-diacylglycerol-3-phosphate + H2O  (intracellular)
   Genes: LSA_07780

9. CTP:1,2-diacyl-sn-glycerol 3-phosphotransferase, EC 2.7.1.174
   H(+) + a 1,2-diacylglycerol-3-phosphate + CDP <=> 1,2-diacyl-sn-glycerol + CTP(3-)  (intracellular)
   Genes: LSA_07780

10. CDP-diacylglycerol:phosphatidylglycerol 3-phosphatidyltransferase, EC 2.7.8.-, 2.7.8.5
   H(+) + CMP + a cardiolipin <=> a CDP-diacylglycerol + sn-glycerol 3-phosphate(2-)  (intracellular)
   Genes: LSA_13420 or MetaCyc_GIWZ_1424_MONOMER

11. R07390, EC 2.7.8.-
   alditol + a cardiolipin <=> 2 sn-glycerol 3-phosphate(2-)  (intracellular)
   Genes: LSA_13420 or MetaCyc_GIWZ_1424_MONOMER

12. Phosphatidylglycerophosphate phosphohydrolase, EC 3.1.3.27
   H2O + 3-(3-sn-phosphatidyl)-sn-glycerol 1-phosphate <=> sn-glycerol 3-phosphate(2-) + phosphate  (intracellular)
   Genes: MetaCyc_GIWZ_871_MONOMER